Starch and sucrose metabolism in Firmicutes bacterium CAG:83
Subsystem of 1262992.0 (lanl/friendlyNets), a genome-scale metabolic model of Firmicutes bacterium CAG:83. It holds 6 reactions and 4 genes.
The model file names no subsystems; reactions are grouped by the subsystem or pathway that their identifiers have in BiGG, VMH, KEGG or MetaCyc, so a group may be only a fragment of its pathway.

- ATP + Glucose-1-phosphate -> ADPglucose + PPi in the cytosol. ATP:alpha-D-glucose-1-phosphate adenylyltransferase (EC 2.7.7.27), encoded by CCX72871.1 and CCX72872.1.
- Phosphate + Maltose <-> beta-D-Glucose 1-phosphate + D-Glucose in the cytosol. Maltose:phosphate 1-beta-D-glucosyltransferase (EC 2.4.1.8), encoded by CCX72874.1.
- Maltose + Maltotetraose <-> D-Glucose + Maltopentaose in the cytosol. Amylomaltase (maltotetraose) (EC 2.4.1.25, 2.4.1.8, 3.2.1.20), encoded by CCX72373.1.
- Maltose + Maltopentaose <-> Maltohexaose + D-Glucose in the cytosol. Amylomaltase (maltopentaose) (EC 2.4.1.25, 2.4.1.8, 3.2.1.20), encoded by CCX72373.1.
- Amylotriose + Maltose <-> D-Glucose + Maltotetraose in the cytosol. Amylomaltase (maltotriose) (EC 2.4.1.25, 2.4.1.8, 3.2.1.20), encoded by CCX72373.1.
- D-Glucose + D-glucose-6-phosphate -> Trehalose 6-phosphate + H2O in the cytosol. alpha,alpha-Trehalose-6-phosphate phosphoglucohydrolase (EC 3.2.1.122, 3.2.1.93), no gene assigned.